A KEGG organism pathway
Organism: Glaesserella parasuis ZJ0906 (Prokaryotes > Bacteria > other Gammaproteobacteria > Glaesserella) (part 1 of 2)
Projected from a reference pathway through KEGG orthologs, so not all of it need apply to this organism.

[Reaction sequence 1]
1) Pyruvate <=> (S)-2-Acetolactate. (S)-2-Acetolactate + CO2 <=> 2 Pyruvate (R00226, EC 2.2.1.6). Catalysed by acetolactate synthase I/II/III large subunit: K756_06355, K756_07000; acetolactate synthase I/III small subunit: ilvH (K756_07005); acetolactate synthase II small subunit: ilvM (K756_06350).
2) (S)-2-Acetolactate <=> 3-Hydroxy-3-methyl-2-oxobutanoic acid (R05071, EC 1.1.1.86). Catalysed by ketol-acid reductoisomerase: K756_00020.
3) 3-Hydroxy-3-methyl-2-oxobutanoic acid <=> (R)-2,3-Dihydroxy-3-methylbutanoate. (R)-2,3-Dihydroxy-3-methylbutanoate + NADP+ <=> 3-Hydroxy-3-methyl-2-oxobutanoic acid + NADPH + H+ (R04440, EC 1.1.1.86). Catalysed by ketol-acid reductoisomerase: K756_00020.
Alternative to steps 2-3: (S)-2-Acetolactate => (R)-2,3-Dihydroxy-3-methylbutanoate. (R)-2,3-Dihydroxy-3-methylbutanoate + NADP+ <=> (S)-2-Acetolactate + NADPH + H+ (R04439, EC 1.1.1.86). Catalysed by ketol-acid reductoisomerase: K756_00020.
4) (R)-2,3-Dihydroxy-3-methylbutanoate <=> 3-Methyl-2-oxobutanoic acid. (R)-2,3-Dihydroxy-3-methylbutanoate <=> 3-Methyl-2-oxobutanoic acid + H2O (R04441, EC 4.2.1.9). Catalysed by dihydroxy-acid dehydratase: K756_02825.
5) 3-Methyl-2-oxobutanoic acid <=> L-Valine. L-Valine + 2-Oxoglutarate <=> 3-Methyl-2-oxobutanoic acid + L-Glutamate (R01214, EC 2.6.1.42). Catalysed by branched-chain amino acid aminotransferase: K756_08135.
6) New starting compound: 2-Oxobutanoate <=> (S)-2-Aceto-2-hydroxybutanoate. Pyruvate + 2-Oxobutanoate <=> (S)-2-Aceto-2-hydroxybutanoate + CO2 (R08648, EC 2.2.1.6). Catalysed by acetolactate synthase I/II/III large subunit: K756_06355, K756_07000; acetolactate synthase I/III small subunit: ilvH; acetolactate synthase II small subunit: ilvM.
7) (S)-2-Aceto-2-hydroxybutanoate <=> (R)-3-Hydroxy-3-methyl-2-oxopentanoate (R05069, EC 1.1.1.86). Catalysed by ketol-acid reductoisomerase: K756_00020.
8) (R)-3-Hydroxy-3-methyl-2-oxopentanoate <=> (R)-2,3-Dihydroxy-3-methylpentanoate. (R)-2,3-Dihydroxy-3-methylpentanoate + NADP+ <=> (R)-3-Hydroxy-3-methyl-2-oxopentanoate + NADPH + H+ (R05068, EC 1.1.1.86). Catalysed by ketol-acid reductoisomerase: K756_00020.
9) (R)-2,3-Dihydroxy-3-methylpentanoate <=> (S)-3-Methyl-2-oxopentanoic acid. (R)-2,3-Dihydroxy-3-methylpentanoate <=> (S)-3-Methyl-2-oxopentanoic acid + H2O (R05070, EC 4.2.1.9). Catalysed by dihydroxy-acid dehydratase: K756_02825.
10) (S)-3-Methyl-2-oxopentanoic acid <=> L-Isoleucine. L-Isoleucine + 2-Oxoglutarate <=> (S)-3-Methyl-2-oxopentanoic acid + L-Glutamate (R02199, EC 2.6.1.42). Catalysed by branched-chain amino acid aminotransferase: K756_08135.

[Reaction sequence 2]
1) Chorismate <=> Isochorismate (R01717, EC 5.4.4.2). Catalysed by menaquinone-specific isochorismate synthase: K756_00370.
2) Isochorismate <=> 2-Succinyl-5-enolpyruvyl-6-hydroxy-3-cyclohexene-1-carboxylate. Isochorismate + 2-Oxoglutarate <=> 2-Succinyl-5-enolpyruvyl-6-hydroxy-3-cyclohexene-1-carboxylate + CO2 (R08165, EC 2.2.1.9). Catalysed by 2-succinyl-5-enolpyruvyl-6-hydroxy-3-cyclohexene-1-carboxylate synthase: K756_00425.
3) 2-Succinyl-5-enolpyruvyl-6-hydroxy-3-cyclohexene-1-carboxylate <=> (1R,6R)-6-Hydroxy-2-succinylcyclohexa-2,4-diene-1-carboxylate. 2-Succinyl-5-enolpyruvyl-6-hydroxy-3-cyclohexene-1-carboxylate <=> (1R,6R)-6-Hydroxy-2-succinylcyclohexa-2,4-diene-1-carboxylate + Pyruvate (R08166, EC 4.2.99.20). Catalysed by 2-succinyl-6-hydroxy-2,4-cyclohexadiene-1-carboxylate synthase: K756_00420.
4) (1R,6R)-6-Hydroxy-2-succinylcyclohexa-2,4-diene-1-carboxylate <=> 2-Succinylbenzoate. 2-Succinylbenzoate + H2O <=> (1R,6R)-6-Hydroxy-2-succinylcyclohexa-2,4-diene-1-carboxylate (R04031, EC 4.2.1.113). Catalysed by o-succinylbenzoate synthase: K756_04690.
5) 2-Succinylbenzoate <=> 2-Succinylbenzoyl-CoA. ATP + 2-Succinylbenzoate + CoA <=> AMP + Diphosphate + 2-Succinylbenzoyl-CoA (R04030, EC 6.2.1.26). Catalysed by o-succinylbenzoate---CoA ligase: K756_04600.
6) 2-Succinylbenzoyl-CoA <=> 1,4-Dihydroxy-2-naphthoyl-CoA. 2-Succinylbenzoyl-CoA <=> 1,4-Dihydroxy-2-naphthoyl-CoA + H2O (R07263, EC 4.1.3.36). Catalysed by naphthoate synthase: K756_10200.
7) 1,4-Dihydroxy-2-naphthoyl-CoA <=> 1,4-Dihydroxy-2-naphthoate. 1,4-Dihydroxy-2-naphthoyl-CoA + H2O <=> 1,4-Dihydroxy-2-naphthoate + CoA (R07262, EC 3.1.2.28). Catalysed by 1,4-dihydroxy-2-naphthoyl-CoA hydrolase: K756_07185.
8) 1,4-Dihydroxy-2-naphthoate + all-trans-Polyprenyl diphosphate <=> Demethylmenaquinol. all-trans-Polyprenyl diphosphate + 1,4-Dihydroxy-2-naphthoate <=> Demethylmenaquinol + Diphosphate + CO2 (R10757, EC 2.5.1.74). Catalysed by 1,4-dihydroxy-2-naphthoate polyprenyltransferase: K756_01525.
9) Demethylmenaquinol <=> Menaquinol. Demethylmenaquinol + S-Adenosyl-L-methionine <=> Menaquinol + S-Adenosyl-L-homocysteine (R09736, EC 2.1.1.163). Catalysed by demethylmenaquinone methyltransferase / 2-methoxy-6-polyprenyl-1,4-benzoquinol methylase: K756_08275.

[Reaction sequence 3]
1) Phosphoenolpyruvate + D-Erythrose 4-phosphate <=> 2-Dehydro-3-deoxy-D-arabino-heptonate 7-phosphate. Phosphoenolpyruvate + D-Erythrose 4-phosphate + H2O <=> 2-Dehydro-3-deoxy-D-arabino-heptonate 7-phosphate + Orthophosphate (R01826, EC 2.5.1.54). Catalysed by 3-deoxy-7-phosphoheptulonate synthase: K756_00295, K756_04935.
2) 2-Dehydro-3-deoxy-D-arabino-heptonate 7-phosphate <=> 3-Dehydroquinate. 2-Dehydro-3-deoxy-D-arabino-heptonate 7-phosphate <=> 3-Dehydroquinate + Orthophosphate (R03083, EC 4.2.3.4). Catalysed by 3-dehydroquinate synthase: aroB (K756_07265).
3) 3-Dehydroquinate <=> 3-Dehydroshikimate. 3-Dehydroquinate <=> 3-Dehydroshikimate + H2O (R03084, EC 4.2.1.10). Catalysed by 3-dehydroquinate dehydratase II: K756_00215.
4) 3-Dehydroshikimate <=> Shikimate. Shikimate + NADP+ <=> 3-Dehydroshikimate + NADPH + H+ (R02413, EC 1.1.1.25). Catalysed by shikimate dehydrogenase: aroE (K756_00750), K756_09120.
5) Shikimate <=> Shikimate 3-phosphate. ATP + Shikimate <=> ADP + Shikimate 3-phosphate (R02412, EC 2.7.1.71). Catalysed by shikimate kinase: aroK (K756_07260).
6) Shikimate 3-phosphate <=> 5-O-(1-Carboxyvinyl)-3-phosphoshikimate. Phosphoenolpyruvate + Shikimate 3-phosphate <=> Orthophosphate + 5-O-(1-Carboxyvinyl)-3-phosphoshikimate (R03460, EC 2.5.1.19). Catalysed by 3-phosphoshikimate 1-carboxyvinyltransferase: K756_04735.
7) 5-O-(1-Carboxyvinyl)-3-phosphoshikimate <=> Chorismate. 5-O-(1-Carboxyvinyl)-3-phosphoshikimate <=> Chorismate + Orthophosphate (R01714, EC 4.2.3.5). Catalysed by chorismate synthase: K756_04585.

[Reaction sequence 4]
1) Chorismate <=> Anthranilate. Chorismate + Ammonia <=> Anthranilate + Pyruvate + H2O (R00985, EC 4.1.3.27). Catalysed by anthranilate synthase component I: K756_09970; anthranilate synthase component II: K756_09975. Alternatively: Chorismate + L-Glutamine <=> Anthranilate + Pyruvate + L-Glutamate (R00986, EC 4.1.3.27). Catalysed by anthranilate synthase component I: K756_09970; anthranilate synthase component II: K756_09975.
2) Anthranilate <=> N-(5-Phospho-D-ribosyl)anthranilate. N-(5-Phospho-D-ribosyl)anthranilate + Diphosphate <=> Anthranilate + 5-Phospho-alpha-D-ribose 1-diphosphate (R01073, EC 2.4.2.18). Catalysed by anthranilate phosphoribosyltransferase: trpD (K756_09980).
3) N-(5-Phospho-D-ribosyl)anthranilate <=> 1-(2-Carboxyphenylamino)-1-deoxy-D-ribulose 5-phosphate (R03509, EC 5.3.1.24). Catalysed by indole-3-glycerol phosphate synthase / phosphoribosylanthranilate isomerase: K756_09985.
4) 1-(2-Carboxyphenylamino)-1-deoxy-D-ribulose 5-phosphate <=> Indoleglycerol phosphate. 1-(2-Carboxyphenylamino)-1-deoxy-D-ribulose 5-phosphate <=> Indoleglycerol phosphate + CO2 + H2O (R03508, EC 4.1.1.48). Catalysed by indole-3-glycerol phosphate synthase / phosphoribosylanthranilate isomerase: K756_09985.
5) Indoleglycerol phosphate <=> L-Tryptophan. L-Serine + Indoleglycerol phosphate <=> L-Tryptophan + D-Glyceraldehyde 3-phosphate + H2O (R02722, EC 4.2.1.20). Catalysed by tryptophan synthase alpha chain: trpA (K756_09995); tryptophan synthase beta chain: K756_09990.

[Reaction sequence 5]
1) L-Aspartate <=> 4-Phospho-L-aspartate. ATP + L-Aspartate <=> ADP + 4-Phospho-L-aspartate (R00480, EC 2.7.2.4). Catalysed by aspartate kinase: K756_05230; bifunctional aspartokinase / homoserine dehydrogenase 1: thrA (K756_00310).
2) 4-Phospho-L-aspartate <=> L-Aspartate 4-semialdehyde. L-Aspartate 4-semialdehyde + Orthophosphate + NADP+ <=> 4-Phospho-L-aspartate + NADPH + H+ (R02291, EC 1.2.1.11). Catalysed by aspartate-semialdehyde dehydrogenase: K756_02145.
3) L-Aspartate 4-semialdehyde <=> L-Homoserine. L-Homoserine + NAD+ <=> L-Aspartate 4-semialdehyde + NADH + H+ (R01773, EC 1.1.1.3). Catalysed by bifunctional aspartokinase / homoserine dehydrogenase 1: thrA. Alternatively: L-Homoserine + NADP+ <=> L-Aspartate 4-semialdehyde + NADPH + H+ (R01775, EC 1.1.1.3). Catalysed by bifunctional aspartokinase / homoserine dehydrogenase 1: thrA.
4) L-Homoserine <=> O-Phospho-L-homoserine. ATP + L-Homoserine <=> ADP + O-Phospho-L-homoserine (R01771, EC 2.7.1.39). Catalysed by homoserine kinase: K756_00305.
5) O-Phospho-L-homoserine <=> L-Threonine. O-Phospho-L-homoserine + H2O <=> L-Threonine + Orthophosphate (R01466, EC 4.2.3.1). Catalysed by threonine synthase: K756_08590.

[Reaction sequence 6]
1) 3-Methyl-2-oxobutanoic acid + Acetyl-CoA <=> alpha-Isopropylmalate. alpha-Isopropylmalate + CoA <=> Acetyl-CoA + 3-Methyl-2-oxobutanoic acid + H2O (R01213, EC 2.3.3.13). Catalysed by 2-isopropylmalate synthase: K756_09060.
2) alpha-Isopropylmalate <=> (2R,3S)-3-Isopropylmalate. alpha-Isopropylmalate <=> 2-Isopropylmaleate + H2O (R03968, EC 4.2.1.33). Catalysed by 3-isopropylmalate/(R)-2-methylmalate dehydratase large subunit: K756_04845; 3-isopropylmalate/(R)-2-methylmalate dehydratase small subunit: leuD (K756_04850). Then: (2R,3S)-3-Isopropylmalate <=> 2-Isopropylmaleate + H2O (R04001, EC 4.2.1.33). Catalysed by 3-isopropylmalate/(R)-2-methylmalate dehydratase large subunit: K756_04845; 3-isopropylmalate/(R)-2-methylmalate dehydratase small subunit: leuD.
3) (2R,3S)-3-Isopropylmalate => 4-Methyl-2-oxopentanoate. (2R,3S)-3-Isopropylmalate + NAD+ <=> (2S)-2-Isopropyl-3-oxosuccinate + NADH + H+ (R04426, EC 1.1.1.85). Catalysed by 3-isopropylmalate dehydrogenase: K756_06995. Then: 4-Methyl-2-oxopentanoate + CO2 <=> (2S)-2-Isopropyl-3-oxosuccinate (R01652). Non-enzymatic.

[Reaction sequence 7]
1) L-Serine <=> O-Acetyl-L-serine. L-Serine + Acetyl-CoA <=> O-Acetyl-L-serine + CoA (R00586, EC 2.3.1.30). Catalysed by serine O-acetyltransferase: cysE (K756_10715).
2) O-Acetyl-L-serine + Hydrogen sulfide <=> L-Cysteine. O-Acetyl-L-serine + Hydrogen sulfide <=> L-Cysteine + Acetate (R00897, EC 2.5.1.47). Catalysed by cysteine synthase: K756_08380.

[Reaction sequence 8 (genes listed for only part of it)]
1) L-Glutamate <=> L-Glutamyl-tRNA(Glu). Reaction R05578. No gene is listed for this step.
2) L-Glutamyl-tRNA(Glu) <=> (S)-4-Amino-5-oxopentanoate. L-Glutamyl-tRNA(Glu) + NADPH + H+ <=> (S)-4-Amino-5-oxopentanoate + tRNA(Glu) + NADP+ (R04109, EC 1.2.1.70). Catalysed by glutamyl-tRNA reductase: hemA (K756_03010).
3) (S)-4-Amino-5-oxopentanoate <=> 5-Aminolevulinate. 5-Aminolevulinate <=> (S)-4-Amino-5-oxopentanoate (R02272, EC 5.4.3.8). Catalysed by glutamate-1-semialdehyde 2,1-aminomutase: K756_11790.
4) 5-Aminolevulinate <=> Porphobilinogen. 2 5-Aminolevulinate <=> Porphobilinogen + 2 H2O (R00036, EC 4.2.1.24). Catalysed by porphobilinogen synthase: K756_00780.
5) Porphobilinogen <=> Hydroxymethylbilane. 4 Porphobilinogen + H2O <=> Hydroxymethylbilane + 4 Ammonia (R00084, EC 2.5.1.61). Catalysed by hydroxymethylbilane synthase: K756_02350.
6) Hydroxymethylbilane <=> Uroporphyrinogen III. Hydroxymethylbilane <=> Uroporphyrinogen III + H2O (R03165, EC 4.2.1.75). Catalysed by uroporphyrinogen-III synthase: K756_02345.
7) Uroporphyrinogen III <=> Coproporphyrinogen III. Uroporphyrinogen III <=> Coproporphyrinogen III + 4 CO2 (R03197, EC 4.1.1.37). Catalysed by uroporphyrinogen decarboxylase: hemE (K756_02645).
8) Coproporphyrinogen III <=> Protoporphyrinogen IX. Coproporphyrinogen III + 2 S-Adenosyl-L-methionine <=> Protoporphyrinogen IX + 2 CO2 + 2 L-Methionine + 2 5'-Deoxyadenosine (R06895, EC 1.3.98.3). Catalysed by oxygen-independent coproporphyrinogen III oxidase: K756_03485.
9) Protoporphyrinogen IX <=> Protoporphyrin. Protoporphyrinogen IX + 3 Quinone <=> Protoporphyrin + 3 Hydroquinone (R09489, EC 1.3.5.3). Catalysed by menaquinone-dependent protoporphyrinogen oxidase: K756_10085.
10) Protoporphyrin <=> Heme. Protoporphyrin + Fe2+ <=> Heme + 2 H+ (R00310, EC 4.98.1.1). Catalysed by protoporphyrin/coproporphyrin ferrochelatase: K756_11635.

[Reaction sequence 9 (genes listed for only part of it)]
1) GTP <=> 2,5-Diamino-6-(5-phospho-D-ribosylamino)pyrimidin-4(3H)-one. GTP + 4 H2O <=> Formate + 2,5-Diamino-6-(5-phospho-D-ribosylamino)pyrimidin-4(3H)-one + 2 Orthophosphate (R00425, EC 3.5.4.25). Catalysed by 3,4-dihydroxy 2-butanone 4-phosphate synthase / GTP cyclohydrolase II: K756_00965.
2) 2,5-Diamino-6-(5-phospho-D-ribosylamino)pyrimidin-4(3H)-one <=> 5-Amino-6-(5'-phosphoribosylamino)uracil. 2,5-Diamino-6-(5-phospho-D-ribosylamino)pyrimidin-4(3H)-one + H2O <=> 5-Amino-6-(5'-phosphoribosylamino)uracil + Ammonia (R03459, EC 3.5.4.26). Catalysed by diaminohydroxyphosphoribosylaminopyrimidine deaminase / 5-amino-6-(5-phosphoribosylamino)uracil reductase: K756_00955.
3) 5-Amino-6-(5'-phosphoribosylamino)uracil <=> 5-Amino-6-(5'-phospho-D-ribitylamino)uracil. 5-Amino-6-(5'-phospho-D-ribitylamino)uracil + NADP+ <=> 5-Amino-6-(5'-phosphoribosylamino)uracil + NADPH + H+ (R03458, EC 1.1.1.193). Catalysed by diaminohydroxyphosphoribosylaminopyrimidine deaminase / 5-amino-6-(5-phosphoribosylamino)uracil reductase: K756_00955.
4) 5-Amino-6-(5'-phospho-D-ribitylamino)uracil <=> 5-Amino-6-(1-D-ribitylamino)uracil. Reaction R07280. No gene is listed for this step.
5) New starting compound: D-Ribulose 5-phosphate <=> L-3,4-Dihydroxybutan-2-one 4-phosphate. D-Ribulose 5-phosphate <=> L-3,4-Dihydroxybutan-2-one 4-phosphate + Formate (R07281, EC 4.1.99.12). Catalysed by 3,4-dihydroxy 2-butanone 4-phosphate synthase / GTP cyclohydrolase II: K756_00965.
6) 5-Amino-6-(1-D-ribitylamino)uracil + L-3,4-Dihydroxybutan-2-one 4-phosphate <=> 6,7-Dimethyl-8-(D-ribityl)lumazine. 5-Amino-6-(1-D-ribitylamino)uracil + L-3,4-Dihydroxybutan-2-one 4-phosphate <=> 6,7-Dimethyl-8-(D-ribityl)lumazine + 2 H2O + Orthophosphate (R04457, EC 2.5.1.78). Catalysed by 6,7-dimethyl-8-ribityllumazine synthase: ribH (K756_00975).
7) 6,7-Dimethyl-8-(D-ribityl)lumazine <=> Riboflavin. 2 6,7-Dimethyl-8-(D-ribityl)lumazine <=> Riboflavin + 5-Amino-6-(1-D-ribitylamino)uracil (R00066, EC 2.5.1.9). Catalysed by riboflavin synthase: K756_00960.
8) Riboflavin <=> FMN. ATP + Riboflavin <=> ADP + FMN (R00549, EC 2.7.1.26). Catalysed by riboflavin kinase / FMN adenylyltransferase: K756_01910.
9) FMN <=> FAD. ATP + FMN <=> Diphosphate + FAD (R00161, EC 2.7.7.2). Catalysed by riboflavin kinase / FMN adenylyltransferase: K756_01910.

[Reaction sequence 10 (genes listed for only part of it)]
1) D-Glyceraldehyde 3-phosphate + Pyruvate <=> 1-Deoxy-D-xylulose 5-phosphate. Pyruvate + D-Glyceraldehyde 3-phosphate <=> 1-Deoxy-D-xylulose 5-phosphate + CO2 (R05636, EC 2.2.1.7). Catalysed by 1-deoxy-D-xylulose-5-phosphate synthase: K756_06550.
2) 1-Deoxy-D-xylulose 5-phosphate <=> 2-C-Methyl-D-erythritol 4-phosphate. 2-C-Methyl-D-erythritol 4-phosphate + NADP+ <=> 1-Deoxy-D-xylulose 5-phosphate + NADPH + H+ (R05688, EC 1.1.1.267). Catalysed by 1-deoxy-D-xylulose-5-phosphate reductoisomerase: K756_03040.
3) 2-C-Methyl-D-erythritol 4-phosphate <=> 4-(Cytidine 5'-diphospho)-2-C-methyl-D-erythritol. 2-C-Methyl-D-erythritol 4-phosphate + CTP <=> 4-(Cytidine 5'-diphospho)-2-C-methyl-D-erythritol + Diphosphate (R05633, EC 2.7.7.60). Catalysed by 2-C-methyl-D-erythritol 4-phosphate cytidylyltransferase: ispD (K756_03115).
4) 4-(Cytidine 5'-diphospho)-2-C-methyl-D-erythritol <=> 2-Phospho-4-(cytidine 5'-diphospho)-2-C-methyl-D-erythritol. 4-(Cytidine 5'-diphospho)-2-C-methyl-D-erythritol + ATP <=> 2-Phospho-4-(cytidine 5'-diphospho)-2-C-methyl-D-erythritol + ADP (R05634, EC 2.7.1.148). Catalysed by 4-diphosphocytidyl-2-C-methyl-D-erythritol kinase: ipk (K756_08810).
5) 2-Phospho-4-(cytidine 5'-diphospho)-2-C-methyl-D-erythritol <=> 2-C-Methyl-D-erythritol 2,4-cyclodiphosphate. 2-Phospho-4-(cytidine 5'-diphospho)-2-C-methyl-D-erythritol <=> 2-C-Methyl-D-erythritol 2,4-cyclodiphosphate + CMP (R05637, EC 4.6.1.12). Catalysed by 2-C-methyl-D-erythritol 2,4-cyclodiphosphate synthase: ispF (K756_03120).
6) 2-C-Methyl-D-erythritol 2,4-cyclodiphosphate <=> 1-Hydroxy-2-methyl-2-butenyl 4-diphosphate. 2-C-Methyl-D-erythritol 2,4-cyclodiphosphate + 2 Reduced ferredoxin <=> 1-Hydroxy-2-methyl-2-butenyl 4-diphosphate + H2O + 2 Oxidized ferredoxin (R08689, EC 1.17.7.1). Catalysed by (E)-4-hydroxy-3-methylbut-2-enyl-diphosphate synthase: ispG (K756_08090). Alternatively: 1-Hydroxy-2-methyl-2-butenyl 4-diphosphate + H2O + Oxidized flavodoxin <=> 2-C-Methyl-D-erythritol 2,4-cyclodiphosphate + Reduced flavodoxin (R10859, EC 1.17.7.3). Catalysed by (E)-4-hydroxy-3-methylbut-2-enyl-diphosphate synthase: ispG.
7) 1-Hydroxy-2-methyl-2-butenyl 4-diphosphate <=> Isopentenyl diphosphate. 1-Hydroxy-2-methyl-2-butenyl 4-diphosphate + 2 Reduced ferredoxin + 2 H+ <=> Isopentenyl diphosphate + 2 Oxidized ferredoxin + H2O (R05884, EC 1.17.7.4). Catalysed by 4-hydroxy-3-methylbut-2-en-1-yl diphosphate reductase: ispH (K756_00130).
8) Isopentenyl diphosphate <=> Dimethylallyl diphosphate. Reaction R01123. No gene is listed for this step.

[Reaction sequence 11 (genes listed for only part of it)]
1) L-Aspartate <=> 4-Phospho-L-aspartate. Reaction R00480 (K756_05230, thrA), as in step 1 of reaction sequence 5.
2) 4-Phospho-L-aspartate <=> L-Aspartate 4-semialdehyde. Reaction R02291 (K756_02145), as in step 2 of reaction sequence 5.
3) L-Aspartate 4-semialdehyde <=> (2S,4S)-4-Hydroxy-2,3,4,5-tetrahydrodipicolinate. L-Aspartate 4-semialdehyde + Pyruvate <=> (2S,4S)-4-Hydroxy-2,3,4,5-tetrahydrodipicolinate + H2O (R10147, EC 4.3.3.7). Catalysed by 4-hydroxy-tetrahydrodipicolinate synthase: K756_05175.
4) (2S,4S)-4-Hydroxy-2,3,4,5-tetrahydrodipicolinate <=> 2,3,4,5-Tetrahydrodipicolinate. 2,3,4,5-Tetrahydrodipicolinate + NAD+ + H2O <=> (2S,4S)-4-Hydroxy-2,3,4,5-tetrahydrodipicolinate + NADH + H+ (R04198, EC 1.17.1.8). Catalysed by 4-hydroxy-tetrahydrodipicolinate reductase: K756_07310. Alternatively: 2,3,4,5-Tetrahydrodipicolinate + NADP+ + H2O <=> (2S,4S)-4-Hydroxy-2,3,4,5-tetrahydrodipicolinate + NADPH + H+ (R04199, EC 1.17.1.8). Catalysed by 4-hydroxy-tetrahydrodipicolinate reductase: K756_07310.
5) 2,3,4,5-Tetrahydrodipicolinate <=> LL-2,6-Diaminoheptanedioate. Reaction R07613. No gene is listed for this step.
6) LL-2,6-Diaminoheptanedioate <=> meso-2,6-Diaminoheptanedioate (R02735, EC 5.1.1.7). Catalysed by diaminopimelate epimerase: dapF (K756_08635).
7) meso-2,6-Diaminoheptanedioate <=> L-Lysine. meso-2,6-Diaminoheptanedioate <=> L-Lysine + CO2 (R00451, EC 4.1.1.20). Catalysed by diaminopimelate decarboxylase: K756_10930.

[Reaction sequence 12 (genes listed for only part of it)]
1) Chorismate <=> 4-Hydroxybenzoate. 4-Hydroxybenzoate + Pyruvate <=> Chorismate (R01302, EC 4.1.3.40). Catalysed by chorismate lyase: K756_08875.
2) 4-Hydroxybenzoate + all-trans-Polyprenyl diphosphate <=> 4-Hydroxy-3-polyprenylbenzoate. all-trans-Polyprenyl diphosphate + 4-Hydroxybenzoate <=> 4-Hydroxy-3-polyprenylbenzoate + Diphosphate (R05000, EC 2.5.1.39). Catalysed by 4-hydroxybenzoate polyprenyltransferase: ubiA (K756_02695).
3) 4-Hydroxy-3-polyprenylbenzoate <=> 2-Polyprenylphenol. 2-Polyprenylphenol + CO2 <=> 4-Hydroxy-3-polyprenylbenzoate (R04985, EC 4.1.1.98). Catalysed by 4-hydroxy-3-polyprenylbenzoate decarboxylase: K756_08890; flavin prenyltransferase: K756_04965.
4) 2-Polyprenylphenol <=> 2-Polyprenyl-6-hydroxyphenol. 2-Polyprenylphenol + NADPH + H+ + Oxygen <=> 2-Polyprenyl-6-hydroxyphenol + NADP+ + H2O (R08768, EC 1.14.13.240). Catalysed by 2-polyprenylphenol 6-hydroxylase: K756_06675.
5) 2-Polyprenyl-6-hydroxyphenol <=> 2-Polyprenyl-6-methoxyphenol. Reaction R08769. No gene is listed for this step.
6) 2-Polyprenyl-6-methoxyphenol <=> 2-Methoxy-6-all-trans-polyprenyl-1,4-benzoquinol. Reaction R12658. No gene is listed for this step.
7) 2-Methoxy-6-all-trans-polyprenyl-1,4-benzoquinol <=> 5-Methoxy-2-methyl-3-(all-trans-polyprenyl)benzene-1,4-diol. S-Adenosyl-L-methionine + 2-Methoxy-6-all-trans-polyprenyl-1,4-benzoquinol <=> S-Adenosyl-L-homocysteine + 5-Methoxy-2-methyl-3-(all-trans-polyprenyl)benzene-1,4-diol (R09737, EC 2.1.1.201). Catalysed by demethylmenaquinone methyltransferase / 2-methoxy-6-polyprenyl-1,4-benzoquinol methylase: K756_08275.
8) 5-Methoxy-2-methyl-3-(all-trans-polyprenyl)benzene-1,4-diol <=> 3-Demethylubiquinol. 5-Methoxy-2-methyl-3-(all-trans-polyprenyl)benzene-1,4-diol + Reduced acceptor + Oxygen <=> 3-Demethylubiquinol + Acceptor + H2O (R12067, EC 1.14.99.60). Catalysed by 3-demethoxyubiquinol 3-hydroxylase: K756_11645.
9) 3-Demethylubiquinol <=> Ubiquinol. Reaction R12657. No gene is listed for this step.

[Reaction sequence 13 (genes listed for only part of it)]
1) Ammonia <=> L-Glutamine. ATP + L-Glutamate + Ammonia <=> ADP + Orthophosphate + L-Glutamine (R00253, EC 6.3.1.2). Catalysed by glutamine synthetase: K756_11115.
2) L-Glutamine <=> Carbamoyl phosphate. 2 ATP + L-Glutamine + HCO3- + H2O <=> 2 ADP + Orthophosphate + L-Glutamate + Carbamoyl phosphate (R00575, EC 6.3.5.5). Catalysed by carbamoyl-phosphate synthase large subunit: carB (K756_08930); carbamoyl-phosphate synthase small subunit: K756_08925.
3) Carbamoyl phosphate <=> L-Citrulline. Carbamoyl phosphate + L-Ornithine <=> Orthophosphate + L-Citrulline (R01398, EC 2.1.3.3). Catalysed by ornithine carbamoyltransferase: K756_04635.
4) L-Citrulline <=> N-(L-Arginino)succinate. ATP + L-Citrulline + L-Aspartate <=> AMP + Diphosphate + N-(L-Arginino)succinate (R01954, EC 6.3.4.5). Catalysed by argininosuccinate synthase: K756_02190.
5) N-(L-Arginino)succinate <=> L-Arginine. N-(L-Arginino)succinate <=> Fumarate + L-Arginine (R01086, EC 4.3.2.1). Catalysed by argininosuccinate lyase: K756_02635.
6) L-Arginine <=> CO2 + Ammonia. Reaction R13308. No gene is listed for this step.

[Reaction sequence 14 (genes listed for only part of it)]
1) Acetyl-CoA + Oxaloacetate <=> Citrate. Citrate + CoA <=> Acetyl-CoA + H2O + Oxaloacetate (R00351, EC 2.3.3.1). Catalysed by citrate synthase: K756_07290.
2) Citrate <=> cis-Aconitate. Citrate <=> cis-Aconitate + H2O (R01325, EC 4.2.1.3). Catalysed by aconitate hydratase 2 / 2-methylisocitrate dehydratase: K756_07295.
3) cis-Aconitate <=> Isocitrate. Isocitrate <=> cis-Aconitate + H2O (R01900, EC 4.2.1.3). Catalysed by aconitate hydratase 2 / 2-methylisocitrate dehydratase: K756_07295.
4) Isocitrate <=> Glyoxylate. Reaction R00479. No gene is listed for this step.
5) Acetyl-CoA + Glyoxylate => (S)-Malate. Reaction R00472 or R00473 then R10612. No gene is listed for this step.
6) (S)-Malate <=> Oxaloacetate. (S)-Malate + NAD+ <=> Oxaloacetate + NADH + H+ (R00342, EC 1.1.1.37). Catalysed by malate dehydrogenase: K756_02245.

[Reaction sequence 15]
1) Chorismate <=> Prephenate (R01715, EC 5.4.99.5). Catalysed by chorismate mutase / prephenate dehydratase: K756_00240; chorismate mutase / prephenate dehydrogenase: tyrA (K756_00300).
2) Prephenate <=> Phenylpyruvate. Prephenate <=> Phenylpyruvate + H2O + CO2 (R01373, EC 4.2.1.51). Catalysed by chorismate mutase / prephenate dehydratase: K756_00240.
3) Phenylpyruvate <=> L-Phenylalanine. L-Phenylalanine + 2-Oxoglutarate <=> Phenylpyruvate + L-Glutamate (R00694, EC 2.6.1.1, 2.6.1.9). Catalysed by aspartate aminotransferase: K756_04415; histidinol-phosphate aminotransferase: K756_04775.

[Reaction sequence 16 (genes listed for only part of it)]
1) D-Glucose 1-phosphate <=> ADP-glucose. ATP + D-Glucose 1-phosphate <=> Diphosphate + ADP-glucose (R00948, EC 2.7.7.27). Catalysed by glucose-1-phosphate adenylyltransferase: glgC (K756_05100).
2) ADP-glucose <=> Amylose. ADP-glucose + Amylose <=> ADP + Amylose (R02421, EC 2.4.1.21). Catalysed by starch synthase: glgA (K756_05095).
3) Amylose <=> Starch (R02110, EC 2.4.1.18). Catalysed by 1,4-alpha-glucan branching enzyme: K756_05110.
4) Starch <=> Maltodextrin. Reaction R11261. No gene is listed for this step.
5) Maltodextrin <=> 1-alpha-D-[(1->4)-alpha-D-Glucosyl](n-1)-alpha-D-glucopyranoside. Reaction R01824. No gene is listed for this step.
6) 1-alpha-D-[(1->4)-alpha-D-Glucosyl](n-1)-alpha-D-glucopyranoside <=> alpha,alpha-Trehalose. Reaction R11256. No gene is listed for this step.

[Reaction sequence 17 (genes listed for only part of it)]
1) Dimethylallyl diphosphate + Isopentenyl diphosphate <=> Geranyl diphosphate. Dimethylallyl diphosphate + Isopentenyl diphosphate <=> Diphosphate + Geranyl diphosphate (R01658, EC 2.5.1.1). Catalysed by farnesyl diphosphate synthase: K756_05945.
2) Geranyl diphosphate + Isopentenyl diphosphate <=> trans,trans-Farnesyl diphosphate. Geranyl diphosphate + Isopentenyl diphosphate <=> Diphosphate + trans,trans-Farnesyl diphosphate (R02003, EC 2.5.1.10). Catalysed by farnesyl diphosphate synthase: K756_05945.
3) trans,trans-Farnesyl diphosphate + Isopentenyl diphosphate <=> Geranylgeranyl diphosphate. Reaction R02061. No gene is listed for this step.

[Further reactions]
3-Oxo-OPC8-CoA <=> OPC6-CoA. OPC6-CoA + Acetyl-CoA <=> CoA + 3-Oxo-OPC8-CoA (R07891, EC 2.3.1.16). Catalysed by acetyl-CoA acyltransferase: K756_05960.
3-Oxo-OPC6-CoA <=> OPC4-CoA. OPC4-CoA + Acetyl-CoA <=> CoA + 3-Oxo-OPC6-CoA (R07895, EC 2.3.1.16). Catalysed by acetyl-CoA acyltransferase: K756_05960.
3-Oxo-OPC4-CoA <=> (+)-7-Isojasmonic acid CoA. (+)-7-Isojasmonic acid CoA + Acetyl-CoA <=> CoA + 3-Oxo-OPC4-CoA (R07899, EC 2.3.1.16). Catalysed by acetyl-CoA acyltransferase: K756_05960.
Acetyl-CoA <=> Acetoacetyl-CoA. 2 Acetyl-CoA <=> CoA + Acetoacetyl-CoA (R00238, EC 2.3.1.16). Catalysed by acetyl-CoA acyltransferase: K756_05960.
trans-Anhydromevalonate 5-phosphate <=> Isopentenyl phosphate. trans-Anhydromevalonate 5-phosphate <=> Isopentenyl phosphate + CO2 (R12895, EC 4.1.1.126). Catalysed by flavin prenyltransferase: K756_04965.
3-(Imidazol-4-yl)-2-oxopropyl phosphate <=> L-Histidinol phosphate. L-Histidinol phosphate + 2-Oxoglutarate <=> 3-(Imidazol-4-yl)-2-oxopropyl phosphate + L-Glutamate (R03243, EC 2.6.1.9). Catalysed by histidinol-phosphate aminotransferase: K756_04775.
2-Phosphoglycolate <=> Glycolate. 2-Phosphoglycolate + H2O <=> Glycolate + Orthophosphate (R01334, EC 3.1.3.18). Catalysed by phosphoglycolate phosphatase: K756_00595.
Hydrogen peroxide <=> Oxygen. 2 Hydrogen peroxide <=> Oxygen + 2 H2O (R00009, EC 1.11.1.6). Catalysed by catalase: K756_07500.
Glycine <=> L-Serine. 5,10-Methylenetetrahydrofolate + Glycine + H2O <=> Tetrahydrofolate + L-Serine (R00945, EC 2.1.2.1). Catalysed by glycine hydroxymethyltransferase: glyA (K756_04630).
Hydroxypyruvate <=> D-Glycerate. D-Glycerate + NAD+ <=> Hydroxypyruvate + NADH + H+ (R01388, EC 1.1.1.29). Catalysed by glycerate dehydrogenase: K756_02900.
Glycine <=> Ammonia. Glycine + Tetrahydrofolate + NAD+ <=> 5,10-Methylenetetrahydrofolate + Ammonia + CO2 + NADH + H+ (R01221, EC 1.4.1.27). Catalysed by dihydrolipoyl dehydrogenase: K756_03440.
D-Fructose 6-phosphate <=> D-Mannose 6-phosphate. D-Mannose 6-phosphate <=> D-Fructose 6-phosphate (R00772, EC 5.3.1.8). Catalysed by mannose-6-phosphate isomerase: K756_11610.
D-Mannose 6-phosphate <=> D-Mannose 1-phosphate (R01818, EC 5.4.2.8). Catalysed by phosphomannomutase: K756_01690.
Uroporphyrinogen III <=> Precorrin 2. 2 S-Adenosyl-L-methionine + Uroporphyrinogen III <=> 2 S-Adenosyl-L-homocysteine + Precorrin 2 (R03194, EC 2.1.1.107). Catalysed by uroporphyrin-III C-methyltransferase: K756_02340.
Anthraniloyl-CoA <=> 2-Methylquinolin-4-ol. Anthraniloyl-CoA + 2 Malonyl-CoA <=> 2-Methylquinolin-4-ol + 3 CO2 + 3 CoA (R12049, EC 2.3.1.-). Catalysed by acyl carrier protein: acpP (K756_11370).

The pathway described above: Biosynthesis of secondary metabolites - Glaesserella parasuis ZJ0906
KEGG pathway hpaz01110
Class: Pathway map
